Streptomycin biosynthesis - Sinorhizobium meliloti AK83
KEGG pathway smk00521
Organism: Sinorhizobium meliloti AK83 (Prokaryotes > Bacteria > Alphaproteobacteria > Sinorhizobium)
Derived from the reference map by orthology, which does not show that the pathway is active here.
Class: Metabolism > Biosynthesis of other secondary metabolites

dTDP-L-Rha biosynthesis, Glc-1P => dTDP-L-Rha (module M00793, complete in this genome)
1. D-Glucose 1-phosphate => dTDP-glucose. dTTP + D-Glucose 1-phosphate <=> Diphosphate + dTDP-glucose (R02328, EC 2.7.7.24). Catalysed by glucose-1-phosphate thymidylyltransferase: Sinme_4807, Sinme_5149.
2. dTDP-glucose => dTDP-4-oxo-6-deoxy-D-glucose. dTDP-glucose <=> dTDP-4-oxo-6-deoxy-D-glucose + H2O (R06513, EC 4.2.1.46). Catalysed by dTDP-glucose 4,6-dehydratase: Sinme_4805, Sinme_5151.
3. dTDP-4-oxo-6-deoxy-D-glucose <=> dTDP-4-dehydro-beta-L-rhamnose (R06514, EC 5.1.3.13). Catalysed by dTDP-4-dehydrorhamnose 3,5-epimerase: Sinme_4470, Sinme_4806, Sinme_5150.
4. dTDP-4-dehydro-beta-L-rhamnose => dTDP-L-rhamnose. dTDP-L-rhamnose + NADP+ <=> dTDP-4-dehydro-beta-L-rhamnose + NADPH + H+ (R02777, EC 1.1.1.133). Catalysed by dTDP-4-dehydrorhamnose reductase: Sinme_4804, Sinme_5152.

Further reactions
- D-Glucose 1-phosphate <=> D-Glucose 6-phosphate (R08639, EC 5.4.2.2). Catalysed by phosphoglucomutase: Sinme_2901.
- D-Glucose 6-phosphate <=> 1D-myo-Inositol 3-phosphate (R07324, EC 5.5.1.4). Catalysed by myo-inositol-1-phosphate synthase: Sinme_3924.
- 1D-myo-Inositol 3-phosphate => myo-Inositol. 1D-myo-Inositol 3-phosphate + H2O <=> myo-Inositol + Orthophosphate (R01187, EC 3.1.3.25). Catalysed by myo-inositol-1(or 4)-monophosphatase: Sinme_0517, Sinme_2833, Sinme_3816, Sinme_4008, Sinme_4017.
- myo-Inositol => 2,4,6/3,5-Pentahydroxycyclohexanone. myo-Inositol + NAD+ <=> 2,4,6/3,5-Pentahydroxycyclohexanone + NADH + H+ (R01183, EC 1.1.1.18). Catalysed by myo-inositol 2-dehydrogenase / D-chiro-inositol 1-dehydrogenase: Sinme_4524.
- D-Glucose => D-Glucose 6-phosphate. ATP + D-Glucose <=> ADP + D-Glucose 6-phosphate (R00299, EC 2.7.1.2). Catalysed by glucokinase: Sinme_3489.

Modules complete in this genome
- dTDP-L-Rha biosynthesis, Glc-1P => dTDP-L-Rha (M00793)
